Citric Acid Cycle in an organism or community that the file does not name
Subsystem of ModelinRefCondition_mgdg183_9_12_15_c (bgoli/cbmpy-dev), a genome-scale metabolic model of an organism or community that the file does not name. It holds 7 reactions.
The model file names no subsystems; reactions are grouped by the subsystem or pathway that their identifiers have in BiGG, VMH, KEGG or MetaCyc, so a group may be only a fragment of its pathway.

reaction | equation | compartment | EC | gene rule | PMID
ICDHy: isocitrate dehydrogenase (NADP) | NADP+ + Isocitrate => CO2 + NADPH + 2-Oxoglutarate | cytosol | - | - | -
OXGDC: 2 oxoglutarate decarboxylase | 2-Oxoglutarate + H+ => CO2 + Succinic semialdehyde | cytosol | 4.1.1.71 | - | -
SUCD1: Succinate dehydrogenase | Succinate [cytosol] + FAD [cytosol] <=> FADH2 [extracellular space] + Fumarate [cytosol] | several | 1.3.5.1 | - | -
FUM: fumarase | H2O + Fumarate <=> L-Malate | cytosol | 4.2.1.2 | - | -
MDH: malate dehydrogenase | NAD+ + L-Malate <=> H+ + NADH + Oxaloacetate | cytosol | 1.1.1.299, 1.1.1.37 | - | -
CS: citrate synthase | H2O + Acetyl-CoA + Oxaloacetate => H+ + CoA + Citrate | cytosol | 2.3.3.1, 2.3.3.16, 2.3.3.3 | - | -
SUCOAS: succinyl-CoA synthetase (ADP-forming) | ATP + CoA + Succinate <=> ADP + Phosphate + Succinyl-CoA | cytosol | 6.2.1.5 | - | -